A KEGG organism pathway
Organism: Chlamydia trachomatis E/SotonE8 (Prokaryotes > Bacteria > Chlamydiota > Chlamydia)
Derived from the reference map by orthology, which does not show that the pathway is active here.

[Reactions]
- L-Aspartate => 4-Phospho-L-aspartate. ATP + L-Aspartate <=> ADP + 4-Phospho-L-aspartate (R00480, EC 2.7.2.4). Catalysed by aspartate kinase: SOTONE8_00387.
- Pyruvate + L-Aspartate 4-semialdehyde => (2S,4S)-4-Hydroxy-2,3,4,5-tetrahydrodipicolinate. L-Aspartate 4-semialdehyde + Pyruvate <=> (2S,4S)-4-Hydroxy-2,3,4,5-tetrahydrodipicolinate + H2O (R10147, EC 4.3.3.7). Catalysed by 4-hydroxy-tetrahydrodipicolinate synthase: SOTONE8_00386.
- (2S,4S)-4-Hydroxy-2,3,4,5-tetrahydrodipicolinate => 2,3,4,5-Tetrahydrodipicolinate. 2,3,4,5-Tetrahydrodipicolinate + NAD+ + H2O <=> (2S,4S)-4-Hydroxy-2,3,4,5-tetrahydrodipicolinate + NADH + H+ (R04198, EC 1.17.1.8). Catalysed by 4-hydroxy-tetrahydrodipicolinate reductase: SOTONE8_00389.
- (2S,4S)-4-Hydroxy-2,3,4,5-tetrahydrodipicolinate => 2,3,4,5-Tetrahydrodipicolinate. 2,3,4,5-Tetrahydrodipicolinate + NADP+ + H2O <=> (2S,4S)-4-Hydroxy-2,3,4,5-tetrahydrodipicolinate + NADPH + H+ (R04199, EC 1.17.1.8). Catalysed by 4-hydroxy-tetrahydrodipicolinate reductase: SOTONE8_00389.

[Other genes on the map]
- SOTONE8_00388: aspartate-semialdehyde dehydrogenase [K00133; EC 1.2.1.11]

This pathway is Monobactam biosynthesis - Chlamydia trachomatis E/SotonE8.
KEGG pathway ctrs00261
Class: Metabolism > Biosynthesis of other secondary metabolites
